Generated by homology with MetaCyc database (JunGeng/Microbiota-D3): pentose phosphate pathway (non-oxidative branch)
Organism: Streptococcus anginosus C238
4 reactions and 3 genes.

- D-erythrose 4-phosphate + D-xylulose 5-phosphate <-> beta-D-fructofuranose 6-phosphate + D-glyceraldehyde 3-phosphate in the system. transketolase;D-fructose 6-phosphate:D-glyceraldehyde-3-phosphate glycolaldehydetransferase (EC 2.2.1.1), encoded by WP_020999452.1. Rhea 27629; KEGG R01830, R01067.
- Sedoheptulose7-phosphate + D-glyceraldehyde 3-phosphate <-> ribose-5-phosphate + D-xylulose 5-phosphate in the system. transketolase;sedoheptulose-7-phosphate:D-glyceraldehyde-3-phosphate glycoaldehyde transferase (EC 2.2.1.1), encoded by WP_020999452.1. Rhea 10511; KEGG R01641.
- ribose-5-phosphate <-> D-ribulose 5-phosphate in the system. ribose-5-phosphate isomerase;ribose-5-phosphate isomerase A;ribose 5-phosphate isomerase (EC 5.3.1.6), encoded by WP_020999732.1. Rhea 14660; KEGG R01056.
- D-ribulose 5-phosphate <-> D-xylulose 5-phosphate in the system. ribulose-phosphate 3-epimerase;ribulose phosphate 3-epimerase;pentose-5-phosphate 3-epimerase (EC 5.1.3.1), encoded by WP_003036590.1. Rhea 13680; KEGG R01529.

Genes: WP_020999452.1, WP_003036590.1, WP_020999732.1